Sulfur cycle - Arthrobacter jinronghuae
KEGG pathway ajr01320
Organism: Arthrobacter jinronghuae (Prokaryotes > Bacteria > Actinomycetota > Arthrobacter)
Projected from a reference pathway through KEGG orthologs, so not all of it need apply to this organism.
Only part of this genome's gene assignments is listed here.
Class: Pathway map

Reactions
Hydrogen sulfide => L-Cysteine. O-Acetyl-L-serine + Hydrogen sulfide <=> L-Cysteine + Acetate (R00897, EC 2.5.1.47). Catalysed by cysteine synthase: N2K98_02510, cysK (N2K98_10830).

Modules complete in this genome
Cysteine biosynthesis, serine => cysteine (M00021)
